One subsystem of Diaphorobacter-nitroreducens (paromita98/RECONSTRUCTION-OF-GENOME-SCALE-METABOLIC-MODEL), a genome-scale metabolic model of Diaphorobacter nitroreducens: 13 reactions and 2 genes.

1. Phenyllactate:NAD+ oxidoreductase, EC 1.1.1.237
   NAD + PLCT ⇌ H+ + NADH + Phenylpyruvate  (cytosol)
   MetaNetX MNXR106955

2. L-Phenylalanine:2-oxoglutarate aminotransferase, EC 2.6.1.57
   2-Oxoglutarate + L-Phenylalanine ⇌ L-Glutamate + Phenylpyruvate  (cytosol)
   Genes: NZ_CP016278_1_1313498_1314667
   MetaNetX MNXR102631

3. L-Tyrosine:2-oxoglutarate aminotransferase, EC 2.6.1.57
   2-Oxoglutarate + L-Tyrosine ⇌ L-Glutamate + p-hydroxyphenylpyruvate  (cytosol)
   Genes: NZ_CP016278_1_1313498_1314667
   KEGG R00734; MetaNetX MNXR105000

4. 2-keto-4-methylthiobutyrate transamination, EC 2.6.1.57
   L-Glutamate + 4-methylthio 2-oxobutyrate ⇌ 2-Oxoglutarate + L-Methionine  (cytosol)
   Genes: NZ_CP016278_1_1313498_1314667
   KEGG R07396; MetaNetX MNXR95923

5. L-Hyoscyamine,2-oxoglytarate:oxygen oxidoreductase ((6S)-hydroxylating), EC 1.14.11.11
   O2 + 2-Oxoglutarate + Daturine → CO2 + Succinate + (6S)-Hydroxyhyoscyamine  (cytosol)
   Genes: NZ_CP016278_1_2698769_2699446
   KEGG R03812; MetaNetX MNXR108445

6. L-Hyoscyamine,2-oxoglytarate:oxygen oxidoreductase ((6S)-hydroxylating), EC 1.14.11.11
   O2 + 2-Oxoglutarate + Daturine → CO2 + Succinate + Anisodamine  (cytosol)
   Genes: NZ_CP016278_1_2698769_2699446

7. 4-hydroxyphenyllactate:NAD+ oxidoreductase, EC 1.1.1.237
   NAD + HPL ⇌ H+ + NADH + p-hydroxyphenylpyruvate  (cytosol)
   KEGG R03336; MetaNetX MNXR94842

8. (R)-3-(4-hydroxyphenyl)lactate:NAD+ 2-oxidoreductase, EC 1.1.1.110, 1.1.1.222
   NAD + (R)-3-(4-Hydroxyphenyl)lactate ⇌ H+ + NADH + p-hydroxyphenylpyruvate  (cytosol)
   KEGG R03337; MetaNetX MNXR108103

9. 4-Hydroxyphenyllactate:NADP+ oxidoreductase, EC 1.1.1.237
   NADP + HPL ⇌ H+ + NADPH + p-hydroxyphenylpyruvate  (cytosol)
   KEGG R03338; MetaNetX MNXR108104

10. (R)-3-(4-hydroxyphenyl)lactate:NADP+ 2-oxidoreductase, EC 1.1.1.110, 1.1.1.222
   NADP + (R)-3-(4-Hydroxyphenyl)lactate ⇌ H+ + NADPH + p-hydroxyphenylpyruvate  (cytosol)
   KEGG R03339; MetaNetX MNXR108105

11. Phenyllactate:NADP+ oxidoreductase, EC 1.1.1.237
   NADP + PLCT ⇌ H+ + NADPH + Phenylpyruvate  (cytosol)
   MetaNetX MNXR106956

12. L-arogenate:2-oxoglutarate aminotransferase, EC 2.6.1.57
   Oxaloacetate + Pretyrosine ⇌ L-Aspartate + Prephenate  (cytosol)
   Genes: NZ_CP016278_1_1313498_1314667
   KEGG R01731; MetaNetX MNXR107146

13. Indolelactate:NAD+ oxidoreductase, EC 1.1.1.110, 1.1.1.222
   NAD + Indolelactate ⇌ H+ + NADH + Indolepyruvate  (cytosol)
   KEGG R01971; MetaNetX MNXR107253

Genes: NZ_CP016278_1_1313498_1314667, NZ_CP016278_1_2698769_2699446

Subsystem: tropane alkaloids biosynthesis